Biosynthesis of amino acids - Borrelia sp. HM
KEGG pathway boq01230
Organism: Borrelia sp. HM (Prokaryotes > Bacteria > Spirochaetota > Borrelia)
Projected from a reference pathway through KEGG orthologs, so not all of it need apply to this organism.
Class: Pathway map

Glycolysis, core module involving three-carbon compounds (module M00002, complete in this genome):
1. Glycerone phosphate <=> D-Glyceraldehyde 3-phosphate. D-Glyceraldehyde 3-phosphate <=> Glycerone phosphate (R01015, EC 5.3.1.1). Catalysed by triosephosphate isomerase (TIM): tpiA (BKFM_00061).
2. D-Glyceraldehyde 3-phosphate <=> 3-Phospho-D-glyceroyl phosphate. D-Glyceraldehyde 3-phosphate + Orthophosphate + NAD+ <=> 3-Phospho-D-glyceroyl phosphate + NADH + H+ (R01061, EC 1.2.1.12). Catalysed by glyceraldehyde 3-phosphate dehydrogenase (phosphorylating): gap (BKFM_00063).
3. 3-Phospho-D-glyceroyl phosphate <=> 3-Phospho-D-glycerate. ATP + 3-Phospho-D-glycerate <=> ADP + 3-Phospho-D-glyceroyl phosphate (R01512, EC 2.7.2.3). Catalysed by phosphoglycerate kinase: pgk (BKFM_00062).
4. 3-Phospho-D-glycerate <=> 2-Phospho-D-glycerate. 2-Phospho-D-glycerate <=> 3-Phospho-D-glycerate (R01518, EC 5.4.2.11). Catalysed by 2,3-bisphosphoglycerate-dependent phosphoglycerate mutase: gpmA (BKFM_00657).
5. 2-Phospho-D-glycerate <=> Phosphoenolpyruvate. 2-Phospho-D-glycerate <=> Phosphoenolpyruvate + H2O (R00658, EC 4.2.1.11). Catalysed by enolase 1/2/3: eno (BKFM_00337).
6. Phosphoenolpyruvate => Pyruvate. ATP + Pyruvate <=> ADP + Phosphoenolpyruvate (R00200, EC 2.7.1.40). Catalysed by pyruvate kinase: pyk (BKFM_00348).

Cysteine biosynthesis, methionine => cysteine (module M00609, partly present):
1. L-Methionine => S-Adenosyl-L-methionine. Orthophosphate + Diphosphate + S-Adenosyl-L-methionine <=> ATP + L-Methionine + H2O (R00177, EC 2.5.1.6). Catalysed by S-adenosylmethionine synthetase: metK (BKFM_00374).
2. S-Adenosyl-L-methionine => S-Adenosyl-L-homocysteine. Reaction R10404. No gene is listed for this step.
3. S-Adenosyl-L-homocysteine => S-Ribosyl-L-homocysteine. S-Adenosyl-L-homocysteine + H2O <=> S-Ribosyl-L-homocysteine + Adenine (R00194, EC 3.2.2.9). Catalysed by adenosylhomocysteine nucleosidase: pfs (BKFM_00373).
4. S-Ribosyl-L-homocysteine => L-Homocysteine. S-Ribosyl-L-homocysteine <=> (S)-4,5-Dihydroxypentane-2,3-dione + L-Homocysteine (R01291, EC 4.4.1.21). Catalysed by S-ribosylhomocysteine lyase: luxS (BKFM_00375).
5. L-Homocysteine => L-Cystathionine. Reaction R10305. No gene is listed for this step.
6. L-Cystathionine => L-Cysteine. Reaction R01001. No gene is listed for this step.

Formaldehyde assimilation, ribulose monophosphate pathway (module M00345, partly present):
1. D-Ribulose 5-phosphate + Formaldehyde <=> D-arabino-Hex-3-ulose 6-phosphate. Reaction R05338. No gene is listed for this step.
2. D-arabino-Hex-3-ulose 6-phosphate <=> D-Fructose 6-phosphate. Reaction R05339. No gene is listed for this step.
3. D-Fructose 6-phosphate <=> D-Fructose 1,6-bisphosphate. ATP + D-Fructose 6-phosphate <=> ADP + D-Fructose 1,6-bisphosphate (R00756, EC 2.7.1.11). Catalysed by 6-phosphofructokinase 1: pfkA (BKFM_00728).
4. D-Fructose 1,6-bisphosphate <=> D-Glyceraldehyde 3-phosphate. D-Fructose 1,6-bisphosphate <=> Glycerone phosphate + D-Glyceraldehyde 3-phosphate (R01068, EC 4.1.2.13). Catalysed by fructose-bisphosphate aldolase, class II: fba (BKFM_00443).

Further reactions:
N-Succinyl-LL-2,6-diaminoheptanedioate => LL-2,6-Diaminoheptanedioate. N-Succinyl-LL-2,6-diaminoheptanedioate + H2O <=> Succinate + LL-2,6-Diaminoheptanedioate (R02734, EC 3.5.1.18). Catalysed by succinyl-diaminopimelate desuccinylase: BKFM_00570.
Carbamoyl phosphate + L-Ornithine => L-Citrulline. Carbamoyl phosphate + L-Ornithine <=> Orthophosphate + L-Citrulline (R01398, EC 2.1.3.3). Catalysed by ornithine carbamoyltransferase: argF (BKFM_00846).
D-Ribulose 5-phosphate <=> D-Ribose 5-phosphate. D-Ribose 5-phosphate <=> D-Ribulose 5-phosphate (R01056, EC 5.3.1.6). Catalysed by ribose 5-phosphate isomerase A: rpiA (BKFM_00656).
D-Ribose 5-phosphate => 5-Phospho-alpha-D-ribose 1-diphosphate. ATP + D-Ribose 5-phosphate <=> AMP + 5-Phospho-alpha-D-ribose 1-diphosphate (R01049, EC 2.7.6.1). Catalysed by ribose-phosphate pyrophosphokinase: prsA (BKFM_00544).
Glycine <=> L-Serine. 5,10-Methylenetetrahydrofolate + Glycine + H2O <=> Tetrahydrofolate + L-Serine (R00945, EC 2.1.2.1). Catalysed by glycine hydroxymethyltransferase: glyA (BKFM_00596).

Modules complete in this genome:
Glycolysis, core module involving three-carbon compounds (M00002)
PRPP biosynthesis, ribose-5P => PRPP (M00005)
